Biosynthesis of amino acids - Bacillus anthracis A16R
KEGG pathway banr01230
Organism: Bacillus anthracis A16R (Prokaryotes > Bacteria > Bacilli > Bacillus)
The steps and any description are KEGG's general ones. This genome's genes are matched to them by orthology.
Class: Pathway map

This map presents a modular architecture of the biosynthesis pathways of twenty amino acids, which may be viewed as consisting of the core part and its extensions. The core part is the KEGG module for conversion of three-carbon compounds from glyceraldehyde-3P to pyruvate, together with the pathways around serine and glycine. This KEGG module is the most conserved one in the KEGG MODULE database and is found in almost all the completely sequenced genomes. The extensions are the pathways containing the reaction modules RM001, RM033, RM032, and RM002 for biosynthesis of branched-chain amino acids (left) and basic amino acids (bottom), and the pathways for biosynthesis of histidine and aromatic amino acids (top right). It is interesting to note that the so-called essential amino acids that cannot be synthesized in human and other organisms generally appear in these extensions. Furthermore, the bottom extension of basic amino acids appears to be most divergent containing multiple pathways for lysine biosynthesis and multiple gene sets for arginine biosynthesis.

## Valine/isoleucine biosynthesis, pyruvate => valine / 2-oxobutanoate => isoleucine (module M00019, complete in this genome)
(1) Pyruvate => (S)-2-Acetolactate. (S)-2-Acetolactate + CO2 <=> 2 Pyruvate (R00226, EC 2.2.1.6). Catalysed by acetolactate synthase I/II/III large subunit: A16R_09570, A16R_14790, A16R_19080; acetolactate synthase I/III small subunit: A16R_14800, A16R_19090.
(2) (S)-2-Acetolactate <=> 3-Hydroxy-3-methyl-2-oxobutanoic acid (R05071, EC 1.1.1.86). Catalysed by ketol-acid reductoisomerase: A16R_14810, A16R_19100.
(3) 3-Hydroxy-3-methyl-2-oxobutanoic acid => (R)-2,3-Dihydroxy-3-methylbutanoate. (R)-2,3-Dihydroxy-3-methylbutanoate + NADP+ <=> 3-Hydroxy-3-methyl-2-oxobutanoic acid + NADPH + H+ (R04440, EC 1.1.1.86). Catalysed by ketol-acid reductoisomerase: A16R_14810, A16R_19100.
* Alternative to steps 2-3: (S)-2-Acetolactate => (R)-2,3-Dihydroxy-3-methylbutanoate. (R)-2,3-Dihydroxy-3-methylbutanoate + NADP+ <=> (S)-2-Acetolactate + NADPH + H+ (R04439, EC 1.1.1.86). Catalysed by ketol-acid reductoisomerase: A16R_14810, A16R_19100.
(4) (R)-2,3-Dihydroxy-3-methylbutanoate => 3-Methyl-2-oxobutanoic acid. (R)-2,3-Dihydroxy-3-methylbutanoate <=> 3-Methyl-2-oxobutanoic acid + H2O (R04441, EC 4.2.1.9). Catalysed by dihydroxy-acid dehydratase: A16R_19110.
(5) 3-Methyl-2-oxobutanoic acid <=> L-Valine. L-Valine + 2-Oxoglutarate <=> 3-Methyl-2-oxobutanoic acid + L-Glutamate (R01214, EC 2.6.1.42). Catalysed by branched-chain amino acid aminotransferase: A16R_14780, A16R_19070.
(6) New starting compound: 2-Oxobutanoate => (S)-2-Aceto-2-hydroxybutanoate. Pyruvate + 2-Oxobutanoate <=> (S)-2-Aceto-2-hydroxybutanoate + CO2 (R08648, EC 2.2.1.6). Catalysed by acetolactate synthase I/II/III large subunit: A16R_09570, A16R_14790, A16R_19080; acetolactate synthase I/III small subunit: A16R_14800, A16R_19090.
(7) (S)-2-Aceto-2-hydroxybutanoate <=> (R)-3-Hydroxy-3-methyl-2-oxopentanoate (R05069, EC 1.1.1.86). Catalysed by ketol-acid reductoisomerase: A16R_14810, A16R_19100.
(8) (R)-3-Hydroxy-3-methyl-2-oxopentanoate => (R)-2,3-Dihydroxy-3-methylpentanoate. (R)-2,3-Dihydroxy-3-methylpentanoate + NADP+ <=> (R)-3-Hydroxy-3-methyl-2-oxopentanoate + NADPH + H+ (R05068, EC 1.1.1.86). Catalysed by ketol-acid reductoisomerase: A16R_14810, A16R_19100.
(9) (R)-2,3-Dihydroxy-3-methylpentanoate => (S)-3-Methyl-2-oxopentanoic acid. (R)-2,3-Dihydroxy-3-methylpentanoate <=> (S)-3-Methyl-2-oxopentanoic acid + H2O (R05070, EC 4.2.1.9). Catalysed by dihydroxy-acid dehydratase: A16R_19110.
(10) (S)-3-Methyl-2-oxopentanoic acid <=> L-Isoleucine. L-Isoleucine + 2-Oxoglutarate <=> (S)-3-Methyl-2-oxopentanoic acid + L-Glutamate (R02199, EC 2.6.1.42). Catalysed by branched-chain amino acid aminotransferase: A16R_14780, A16R_19070.

## Lysine biosynthesis, acetyl-DAP pathway, aspartate => lysine (module M00525, complete in this genome)
(1) L-Aspartate => 4-Phospho-L-aspartate. ATP + L-Aspartate <=> ADP + 4-Phospho-L-aspartate (R00480, EC 2.7.2.4). Catalysed by aspartate kinase: A16R_18690, A16R_39890.
(2) 4-Phospho-L-aspartate => L-Aspartate 4-semialdehyde. L-Aspartate 4-semialdehyde + Orthophosphate + NADP+ <=> 4-Phospho-L-aspartate + NADPH + H+ (R02291, EC 1.2.1.11). Catalysed by aspartate-semialdehyde dehydrogenase: A16R_24950, A16R_39900.
(3) L-Aspartate 4-semialdehyde => (2S,4S)-4-Hydroxy-2,3,4,5-tetrahydrodipicolinate. L-Aspartate 4-semialdehyde + Pyruvate <=> (2S,4S)-4-Hydroxy-2,3,4,5-tetrahydrodipicolinate + H2O (R10147, EC 4.3.3.7). Catalysed by 4-hydroxy-tetrahydrodipicolinate synthase: A16R_29080, A16R_39880.
(4) (2S,4S)-4-Hydroxy-2,3,4,5-tetrahydrodipicolinate => 2,3,4,5-Tetrahydrodipicolinate. 2,3,4,5-Tetrahydrodipicolinate + NAD+ + H2O <=> (2S,4S)-4-Hydroxy-2,3,4,5-tetrahydrodipicolinate + NADH + H+ (R04198, EC 1.17.1.8). Catalysed by 4-hydroxy-tetrahydrodipicolinate reductase: A16R_16150. Alternatively: 2,3,4,5-Tetrahydrodipicolinate + NADP+ + H2O <=> (2S,4S)-4-Hydroxy-2,3,4,5-tetrahydrodipicolinate + NADPH + H+ (R04199, EC 1.17.1.8). Catalysed by 4-hydroxy-tetrahydrodipicolinate reductase: A16R_16150.
(5) 2,3,4,5-Tetrahydrodipicolinate => N-Acetyl-L-2-amino-6-oxopimelate. 2,3,4,5-Tetrahydrodipicolinate + Acetyl-CoA + H2O <=> N-Acetyl-L-2-amino-6-oxopimelate + CoA (R04364, EC 2.3.1.89). Catalysed by tetrahydrodipicolinate N-acetyltransferase: A16R_42480.
(6) N-Acetyl-L-2-amino-6-oxopimelate => N6-Acetyl-LL-2,6-diaminoheptanedioate. N6-Acetyl-LL-2,6-diaminoheptanedioate + 2-Oxoglutarate <=> N-Acetyl-L-2-amino-6-oxopimelate + L-Glutamate (R04467, EC 2.6.1.-). Catalysed by aminotransferase: A16R_42800.
(7) N6-Acetyl-LL-2,6-diaminoheptanedioate => LL-2,6-Diaminoheptanedioate. N6-Acetyl-LL-2,6-diaminoheptanedioate + H2O <=> Acetate + LL-2,6-Diaminoheptanedioate (R02733, EC 3.5.1.47). Catalysed by N-acetyldiaminopimelate deacetylase: A16R_42470.
(8) LL-2,6-Diaminoheptanedioate <=> meso-2,6-Diaminoheptanedioate (R02735, EC 5.1.1.7). Catalysed by diaminopimelate epimerase: A16R_52530.
(9) meso-2,6-Diaminoheptanedioate => L-Lysine. meso-2,6-Diaminoheptanedioate <=> L-Lysine + CO2 (R00451, EC 4.1.1.20). Catalysed by diaminopimelate decarboxylase: A16R_15010.

## Methionine biosynthesis, aspartate => homoserine => methionine (module M00017, complete in this genome)
(1) L-Aspartate => 4-Phospho-L-aspartate. Reaction R00480 (A16R_18690, A16R_39890), as in step 1 of module M00525.
(2) 4-Phospho-L-aspartate => L-Aspartate 4-semialdehyde. Reaction R02291 (A16R_24950, A16R_39900), as in step 2 of module M00525.
(3) L-Aspartate 4-semialdehyde => L-Homoserine. L-Homoserine + NAD+ <=> L-Aspartate 4-semialdehyde + NADH + H+ (R01773, EC 1.1.1.3). Catalysed by homoserine dehydrogenase: A16R_20280, A16R_26780, A16R_57340. Alternatively: L-Homoserine + NADP+ <=> L-Aspartate 4-semialdehyde + NADPH + H+ (R01775, EC 1.1.1.3). Catalysed by homoserine dehydrogenase: A16R_20280, A16R_26780, A16R_57340.
(4) L-Homoserine => O-Succinyl-L-homoserine. Succinyl-CoA + L-Homoserine <=> CoA + O-Succinyl-L-homoserine (R01777, EC 2.3.1.46). Catalysed by homoserine O-acetyltransferase/O-succinyltransferase: A16R_50410; homoserine O-succinyltransferase/O-acetyltransferase: A16R_57350.
(5) O-Succinyl-L-homoserine => L-Cystathionine. O-Succinyl-L-homoserine + L-Cysteine <=> L-Cystathionine + Succinate (R03260, EC 2.5.1.48). Catalysed by cystathionine gamma-synthase: A16R_45310.
(6) From the product of step 3: L-Homoserine => O-Phospho-L-homoserine. ATP + L-Homoserine <=> ADP + O-Phospho-L-homoserine (R01771, EC 2.7.1.39). Catalysed by homoserine kinase: A16R_20300.
(7) O-Phospho-L-homoserine => L-Cystathionine. Reaction R13363. No gene is listed for this step.
(8) L-Cystathionine => L-Homocysteine. L-Cystathionine + H2O <=> L-Homocysteine + Ammonia + Pyruvate (R01286, EC 4.4.1.13). Catalysed by cysteine-S-conjugate beta-lyase: A16R_45320; cysteine-S-conjugate beta-lyase: A16R_52210.
(9) L-Homocysteine => L-Methionine. 5-Methyltetrahydrofolate + L-Homocysteine <=> Tetrahydrofolate + L-Methionine (R00946, EC 2.1.1.13). Catalysed by 5-methyltetrahydrofolate--homocysteine methyltransferase: A16R_45290; methionine synthase / methylenetetrahydrofolate reductase (NADH): A16R_45300. Alternatively: 5-Methyltetrahydropteroyltri-L-glutamate + L-Homocysteine <=> Tetrahydropteroyltri-L-glutamate + L-Methionine (R04405, EC 2.1.1.14). Catalysed by 5-methyltetrahydropteroyltriglutamate--homocysteine methyltransferase: A16R_60170.

## Histidine biosynthesis, PRPP => histidine (module M00026, complete in this genome)
(1) 5-Phospho-alpha-D-ribose 1-diphosphate => 1-(5-Phospho-D-ribosyl)-ATP. 1-(5-Phospho-D-ribosyl)-ATP + Diphosphate <=> ATP + 5-Phospho-alpha-D-ribose 1-diphosphate (R01071, EC 2.4.2.17). Catalysed by ATP phosphoribosyltransferase: A16R_14870; ATP phosphoribosyltransferase regulatory subunit: A16R_14860.
(2) 1-(5-Phospho-D-ribosyl)-ATP => Phosphoribosyl-AMP. 1-(5-Phospho-D-ribosyl)-ATP + H2O <=> Phosphoribosyl-AMP + Diphosphate (R04035, EC 3.6.1.31). Catalysed by phosphoribosyl-ATP pyrophosphohydrolase: A16R_14940.
(3) Phosphoribosyl-AMP => 5-(5-Phospho-D-ribosylaminoformimino)-1-(5-phosphoribosyl)-imidazole-4-carboxamide. Phosphoribosyl-AMP + H2O <=> 5-(5-Phospho-D-ribosylaminoformimino)-1-(5-phosphoribosyl)-imidazole-4-carboxamide (R04037, EC 3.5.4.19). Catalysed by phosphoribosyl-AMP cyclohydrolase: A16R_14930.
(4) 5-(5-Phospho-D-ribosylaminoformimino)-1-(5-phosphoribosyl)-imidazole-4-carboxamide <=> N-(5'-Phospho-D-1'-ribulosylformimino)-5-amino-1-(5''-phospho-D-ribosyl)-4-imidazolecarboxamide (R04640, EC 5.3.1.16). Catalysed by phosphoribosylformimino-5-aminoimidazole carboxamide ribotide isomerase: A16R_14910.
(5) N-(5'-Phospho-D-1'-ribulosylformimino)-5-amino-1-(5''-phospho-D-ribosyl)-4-imidazolecarboxamide => D-erythro-1-(Imidazol-4-yl)glycerol 3-phosphate. N-(5'-Phospho-D-1'-ribulosylformimino)-5-amino-1-(5''-phospho-D-ribosyl)-4-imidazolecarboxamide + L-Glutamine <=> D-erythro-1-(Imidazol-4-yl)glycerol 3-phosphate + 1-(5'-Phosphoribosyl)-5-amino-4-imidazolecarboxamide + L-Glutamate (R04558, EC 4.3.2.10). Catalysed by imidazole glycerol-phosphate synthase subunit HisF: A16R_14920; imidazole glycerol-phosphate synthase subunit HisH: A16R_14900.
(6) D-erythro-1-(Imidazol-4-yl)glycerol 3-phosphate => 3-(Imidazol-4-yl)-2-oxopropyl phosphate. D-erythro-1-(Imidazol-4-yl)glycerol 3-phosphate <=> 3-(Imidazol-4-yl)-2-oxopropyl phosphate + H2O (R03457, EC 4.2.1.19). Catalysed by imidazoleglycerol-phosphate dehydratase: hisB (A16R_14890).
(7) 3-(Imidazol-4-yl)-2-oxopropyl phosphate => L-Histidinol phosphate. L-Histidinol phosphate + 2-Oxoglutarate <=> 3-(Imidazol-4-yl)-2-oxopropyl phosphate + L-Glutamate (R03243, EC 2.6.1.9). Catalysed by histidinol-phosphate aminotransferase: A16R_16000, A16R_30290.
(8) L-Histidinol phosphate => L-Histidinol. L-Histidinol phosphate + H2O <=> L-Histidinol + Orthophosphate (R03013, EC 3.1.3.15). Catalysed by histidinol-phosphatase (PHP family): A16R_14950.
(9) L-Histidinol => L-Histidinal. L-Histidinol + NAD+ <=> L-Histidinal + NADH + H+ (R03012, EC 1.1.1.23). Catalysed by histidinol dehydrogenase: A16R_14880.
(10) L-Histidinal => L-Histidine. L-Histidinal + H2O + NAD+ <=> L-Histidine + NADH + H+ (R01163, EC 1.1.1.23). Catalysed by histidinol dehydrogenase: A16R_14880.

## Shikimate pathway, phosphoenolpyruvate + erythrose-4P => chorismate (module M00022, complete in this genome)
(1) Phosphoenolpyruvate + D-Erythrose 4-phosphate => 2-Dehydro-3-deoxy-D-arabino-heptonate 7-phosphate. Phosphoenolpyruvate + D-Erythrose 4-phosphate + H2O <=> 2-Dehydro-3-deoxy-D-arabino-heptonate 7-phosphate + Orthophosphate (R01826, EC 2.5.1.54). Catalysed by 3-deoxy-7-phosphoheptulonate synthase / chorismate mutase: A16R_30310.
(2) 2-Dehydro-3-deoxy-D-arabino-heptonate 7-phosphate => 3-Dehydroquinate. 2-Dehydro-3-deoxy-D-arabino-heptonate 7-phosphate <=> 3-Dehydroquinate + Orthophosphate (R03083, EC 4.2.3.4). Catalysed by 3-dehydroquinate synthase: A16R_15990.
(3) 3-Dehydroquinate => 3-Dehydroshikimate. 3-Dehydroquinate <=> 3-Dehydroshikimate + H2O (R03084, EC 4.2.1.10). Catalysed by 3-dehydroquinate dehydratase II: A16R_44720.
(4) 3-Dehydroshikimate => Shikimate. Shikimate + NADP+ <=> 3-Dehydroshikimate + NADPH + H+ (R02413, EC 1.1.1.25). Catalysed by shikimate dehydrogenase: A16R_46150.
(5) Shikimate => Shikimate 3-phosphate. ATP + Shikimate <=> ADP + Shikimate 3-phosphate (R02412, EC 2.7.1.71). Catalysed by shikimate kinase: A16R_45090.
(6) Shikimate 3-phosphate => 5-O-(1-Carboxyvinyl)-3-phosphoshikimate. Phosphoenolpyruvate + Shikimate 3-phosphate <=> Orthophosphate + 5-O-(1-Carboxyvinyl)-3-phosphoshikimate (R03460, EC 2.5.1.19). Catalysed by 3-phosphoshikimate 1-carboxyvinyltransferase: A16R_30260.
(7) 5-O-(1-Carboxyvinyl)-3-phosphoshikimate => Chorismate. 5-O-(1-Carboxyvinyl)-3-phosphoshikimate <=> Chorismate + Orthophosphate (R01714, EC 4.2.3.5). Catalysed by chorismate synthase: A16R_15980, A16R_30300.

## Glycolysis, core module involving three-carbon compounds (module M00002, complete in this genome)
(1) Glycerone phosphate <=> D-Glyceraldehyde 3-phosphate. D-Glyceraldehyde 3-phosphate <=> Glycerone phosphate (R01015, EC 5.3.1.1). Catalysed by triosephosphate isomerase (TIM): A16R_54420.
(2) D-Glyceraldehyde 3-phosphate <=> 3-Phospho-D-glyceroyl phosphate. D-Glyceraldehyde 3-phosphate + Orthophosphate + NAD+ <=> 3-Phospho-D-glyceroyl phosphate + NADH + H+ (R01061, EC 1.2.1.12, 1.2.1.59). Catalysed by glyceraldehyde 3-phosphate dehydrogenase (phosphorylating): A16R_54440; glyceraldehyde-3-phosphate dehydrogenase (NAD(P)+) (phosphorylating): A16R_48840. Alternatively: D-Glyceraldehyde 3-phosphate + Orthophosphate + NADP+ <=> 3-Phospho-D-glyceroyl phosphate + NADPH + H+ (R01063, EC 1.2.1.59). Catalysed by glyceraldehyde-3-phosphate dehydrogenase (NAD(P)+) (phosphorylating): A16R_48840.
(3) 3-Phospho-D-glyceroyl phosphate <=> 3-Phospho-D-glycerate. ATP + 3-Phospho-D-glycerate <=> ADP + 3-Phospho-D-glyceroyl phosphate (R01512, EC 2.7.2.3). Catalysed by phosphoglycerate kinase: A16R_54430.
(4) 3-Phospho-D-glycerate <=> 2-Phospho-D-glycerate. 2-Phospho-D-glycerate <=> 3-Phospho-D-glycerate (R01518, EC 5.4.2.11, 5.4.2.12). Catalysed by 2,3-bisphosphoglycerate-dependent phosphoglycerate mutase: A16R_18060, A16R_21380, gpmA (A16R_25460), A16R_39270, A16R_52860; 2,3-bisphosphoglycerate-independent phosphoglycerate mutase: A16R_60610.
(5) 2-Phospho-D-glycerate <=> Phosphoenolpyruvate. 2-Phospho-D-glycerate <=> Phosphoenolpyruvate + H2O (R00658, EC 4.2.1.11). Catalysed by enolase 1/2/3: A16R_54390.
(6) Phosphoenolpyruvate => Pyruvate. ATP + Pyruvate <=> ADP + Phosphoenolpyruvate (R00200, EC 2.7.1.40). Catalysed by pyruvate kinase: A16R_34390, A16R_49000.

## Tryptophan biosynthesis, chorismate => tryptophan (module M00023, complete in this genome)
(1) Chorismate => Anthranilate. Chorismate + Ammonia <=> Anthranilate + Pyruvate + H2O (R00985, EC 4.1.3.27). Catalysed by anthranilate synthase component I: A16R_13190; anthranilate synthase component II: A16R_13200. Alternatively: Chorismate + L-Glutamine <=> Anthranilate + Pyruvate + L-Glutamate (R00986, EC 4.1.3.27). Catalysed by anthranilate synthase component I: A16R_13190; anthranilate synthase component II: A16R_13200.
(2) Anthranilate => N-(5-Phospho-D-ribosyl)anthranilate. N-(5-Phospho-D-ribosyl)anthranilate + Diphosphate <=> Anthranilate + 5-Phospho-alpha-D-ribose 1-diphosphate (R01073, EC 2.4.2.18). Catalysed by anthranilate phosphoribosyltransferase: A16R_13210.
(3) N-(5-Phospho-D-ribosyl)anthranilate <=> 1-(2-Carboxyphenylamino)-1-deoxy-D-ribulose 5-phosphate (R03509, EC 5.3.1.24). Catalysed by phosphoribosylanthranilate isomerase: A16R_13240.
(4) 1-(2-Carboxyphenylamino)-1-deoxy-D-ribulose 5-phosphate => Indoleglycerol phosphate. 1-(2-Carboxyphenylamino)-1-deoxy-D-ribulose 5-phosphate <=> Indoleglycerol phosphate + CO2 + H2O (R03508, EC 4.1.1.48). Catalysed by indole-3-glycerol phosphate synthase: A16R_58750.
(5) Indoleglycerol phosphate => L-Tryptophan. L-Serine + Indoleglycerol phosphate <=> L-Tryptophan + D-Glyceraldehyde 3-phosphate + H2O (R02722, EC 4.2.1.20). Catalysed by tryptophan synthase alpha chain: A16R_13260; tryptophan synthase beta chain: A16R_13250.

## Ornithine biosynthesis, glutamate => ornithine (module M00028, complete in this genome)
(1) L-Glutamate => N-Acetyl-L-glutamate. Acetyl-CoA + L-Glutamate <=> CoA + N-Acetyl-L-glutamate (R00259, EC 2.3.1.1). Catalysed by amino-acid N-acetyltransferase: A16R_09250; glutamate N-acetyltransferase / amino-acid N-acetyltransferase: A16R_44070.
(2) N-Acetyl-L-glutamate => N-Acetyl-L-glutamate 5-phosphate. ATP + N-Acetyl-L-glutamate <=> ADP + N-Acetyl-L-glutamate 5-phosphate (R02649, EC 2.7.2.8). Catalysed by acetylglutamate kinase: A16R_44060.
(3) N-Acetyl-L-glutamate 5-phosphate => N-Acetyl-L-glutamate 5-semialdehyde. N-Acetyl-L-glutamate 5-semialdehyde + Orthophosphate + NADP+ <=> N-Acetyl-L-glutamate 5-phosphate + NADPH + H+ (R03443, EC 1.2.1.38). Catalysed by N-acetyl-gamma-glutamyl-phosphate reductase: A16R_44080.
(4) N-Acetyl-L-glutamate 5-semialdehyde => N-Acetylornithine. N-Acetylornithine + 2-Oxoglutarate <=> N-Acetyl-L-glutamate 5-semialdehyde + L-Glutamate (R02283, EC 2.6.1.11). Catalysed by acetylornithine/N-succinyldiaminopimelate aminotransferase: A16R_30990, A16R_44050.
(5) N-Acetylornithine => L-Ornithine. N-Acetylornithine + H2O <=> Acetate + L-Ornithine (R00669, EC 3.5.1.16). Catalysed by acetylornithine deacetylase: A16R_23610. Alternatively: N-Acetylornithine + L-Glutamate <=> L-Ornithine + N-Acetyl-L-glutamate (R02282, EC 2.3.1.35). Catalysed by glutamate N-acetyltransferase / amino-acid N-acetyltransferase: A16R_44070.

## Cysteine biosynthesis, methionine => cysteine (module M00609, complete in this genome)
(1) L-Methionine => S-Adenosyl-L-methionine. Orthophosphate + Diphosphate + S-Adenosyl-L-methionine <=> ATP + L-Methionine + H2O (R00177, EC 2.5.1.6). Catalysed by S-adenosylmethionine synthetase: A16R_60475.
(2) S-Adenosyl-L-methionine <=> S-Adenosyl-L-homocysteine (R10404, EC 2.1.1.-). Catalysed by putative AdoMet-dependent methyltransferase: A16R_46610.
(3) S-Adenosyl-L-homocysteine => S-Ribosyl-L-homocysteine. S-Adenosyl-L-homocysteine + H2O <=> S-Ribosyl-L-homocysteine + Adenine (R00194, EC 3.2.2.9). Catalysed by adenosylhomocysteine nucleosidase: A16R_26270, A16R_29410, A16R_46600.
(4) S-Ribosyl-L-homocysteine => L-Homocysteine. S-Ribosyl-L-homocysteine <=> (S)-4,5-Dihydroxypentane-2,3-dione + L-Homocysteine (R01291, EC 4.4.1.21). Catalysed by S-ribosylhomocysteine lyase: A16R_51080.
(5) L-Homocysteine => L-Cystathionine. O-Acetyl-L-serine + L-Homocysteine <=> L-Cystathionine + Acetate (R10305, EC 2.5.1.134). Catalysed by cystathionine beta-synthase (O-acetyl-L-serine): A16R_60350.
(6) L-Cystathionine => L-Cysteine. L-Cystathionine + H2O <=> L-Cysteine + Ammonia + 2-Oxobutanoate (R01001, EC 4.4.1.1). Catalysed by cystathionine gamma-lyase / homocysteine desulfhydrase: A16R_60345.

## Pentose phosphate pathway, non-oxidative phase, fructose-6P => ribose-5P (module M00007, complete in this genome)
(1) D-Fructose 6-phosphate + D-Glyceraldehyde 3-phosphate <=> D-Erythrose 4-phosphate + D-Xylulose 5-phosphate (R01067, EC 2.2.1.1). Catalysed by transketolase: A16R_34880, A16R_37940.
(2) D-Erythrose 4-phosphate + D-Fructose 6-phosphate <=> Sedoheptulose 7-phosphate + D-Glyceraldehyde 3-phosphate. Sedoheptulose 7-phosphate + D-Glyceraldehyde 3-phosphate <=> D-Erythrose 4-phosphate + D-Fructose 6-phosphate (R08575, EC 2.2.1.2). Catalysed by transaldolase: A16R_07390, A16R_34860.
(3) Sedoheptulose 7-phosphate + D-Glyceraldehyde 3-phosphate <=> D-Ribose 5-phosphate + D-Xylulose 5-phosphate (R01641, EC 2.2.1.1). Catalysed by transketolase: A16R_34880, A16R_37940.
(4) D-Xylulose 5-phosphate <=> D-Ribulose 5-phosphate. D-Ribulose 5-phosphate <=> D-Xylulose 5-phosphate (R01529, EC 5.1.3.1). Catalysed by ribulose-phosphate 3-epimerase: A16R_40530.
(5) D-Ribulose 5-phosphate <=> D-Ribose 5-phosphate. D-Ribose 5-phosphate <=> D-Ribulose 5-phosphate (R01056, EC 5.3.1.6). Catalysed by ribose 5-phosphate isomerase A: A16R_28670; ribose 5-phosphate isomerase B: A16R_56370.

## Citrate cycle, first carbon oxidation, oxaloacetate => 2-oxoglutarate (module M00010, complete in this genome)
(1) Oxaloacetate + Acetyl-CoA => Citrate. Citrate + CoA <=> Acetyl-CoA + H2O + Oxaloacetate (R00351, EC 2.3.3.1, 2.3.3.5). Catalysed by citrate synthase: A16R_24090, A16R_48960.
(2) Citrate => Isocitrate. Citrate <=> cis-Aconitate + H2O (R01325, EC 4.2.1.3). Catalysed by aconitate hydratase: A16R_37260. Then: Isocitrate <=> cis-Aconitate + H2O (R01900, EC 4.2.1.3). Catalysed by aconitate hydratase: A16R_37260. Alternatively: Citrate <=> Isocitrate (R01324, EC 4.2.1.3). Catalysed by aconitate hydratase: A16R_37260.
(3) Isocitrate => 2-Oxoglutarate. Isocitrate + NADP+ <=> Oxalosuccinate + NADPH + H+ (R01899, EC 1.1.1.42). Catalysed by isocitrate dehydrogenase: A16R_48950. Then: Oxalosuccinate <=> 2-Oxoglutarate + CO2 (R00268, EC 1.1.1.42). Catalysed by isocitrate dehydrogenase: A16R_48950. Alternatively: Isocitrate + NADP+ <=> 2-Oxoglutarate + CO2 + NADPH + H+ (R00267, EC 1.1.1.42). Catalysed by isocitrate dehydrogenase: A16R_48950.

## Proline biosynthesis, glutamate => proline (module M00015, complete in this genome)
(1) L-Glutamate => L-Glutamyl 5-phosphate. ATP + L-Glutamate <=> ADP + L-Glutamyl 5-phosphate (R00239, EC 2.7.2.11). Catalysed by glutamate 5-kinase: A16R_30660.
(2) L-Glutamyl 5-phosphate => L-Glutamate 5-semialdehyde. L-Glutamate 5-semialdehyde + Orthophosphate + NADP+ <=> L-Glutamyl 5-phosphate + NADPH + H+ (R03313, EC 1.2.1.41). Catalysed by glutamate-5-semialdehyde dehydrogenase: A16R_30650.
(3) L-Glutamate 5-semialdehyde => (S)-1-Pyrroline-5-carboxylate. L-Glutamate 5-semialdehyde <=> (S)-1-Pyrroline-5-carboxylate + H2O (R03314). Non-enzymatic.
(4) (S)-1-Pyrroline-5-carboxylate => L-Proline. L-Proline + NADP+ <=> (S)-1-Pyrroline-5-carboxylate + NADPH + H+ (R01251, EC 1.5.1.2). Catalysed by pyrroline-5-carboxylate reductase: A16R_02200, A16R_30670, A16R_44130, A16R_59700.

## Arginine biosynthesis, ornithine => arginine (module M00844, complete in this genome)
(1) Carbamoyl phosphate + L-Ornithine => L-Citrulline. Carbamoyl phosphate + L-Ornithine <=> Orthophosphate + L-Citrulline (R01398, EC 2.1.3.3). Catalysed by ornithine carbamoyltransferase: A16R_44040.
(2) L-Citrulline + L-Aspartate => N-(L-Arginino)succinate. ATP + L-Citrulline + L-Aspartate <=> AMP + Diphosphate + N-(L-Arginino)succinate (R01954, EC 6.3.4.5). Catalysed by argininosuccinate synthase: A16R_49360.
(3) N-(L-Arginino)succinate => L-Arginine + Fumarate. N-(L-Arginino)succinate <=> Fumarate + L-Arginine (R01086, EC 4.3.2.1). Catalysed by argininosuccinate lyase: A16R_36570, A16R_49350.

## Cysteine biosynthesis, serine => cysteine (module M00021, complete in this genome)
(1) L-Serine => O-Acetyl-L-serine. L-Serine + Acetyl-CoA <=> O-Acetyl-L-serine + CoA (R00586, EC 2.3.1.30). Catalysed by serine O-acetyltransferase: A16R_00980.
(2) O-Acetyl-L-serine + Hydrogen sulfide => L-Cysteine. O-Acetyl-L-serine + Hydrogen sulfide <=> L-Cysteine + Acetate (R00897, EC 2.5.1.47). Catalysed by cysteine synthase: A16R_00750, A16R_18910.

## Lysine biosynthesis, succinyl-DAP pathway, aspartate => lysine (module M00016, partly present)
(1) L-Aspartate => 4-Phospho-L-aspartate. Reaction R00480 (A16R_18690, A16R_39890), as in step 1 of module M00525.
(2) 4-Phospho-L-aspartate => L-Aspartate 4-semialdehyde. Reaction R02291 (A16R_24950, A16R_39900), as in step 2 of module M00525.
(3) L-Aspartate 4-semialdehyde => (2S,4S)-4-Hydroxy-2,3,4,5-tetrahydrodipicolinate. Reaction R10147 (A16R_29080, A16R_39880), as in step 3 of module M00525.
(4) (2S,4S)-4-Hydroxy-2,3,4,5-tetrahydrodipicolinate => 2,3,4,5-Tetrahydrodipicolinate. Reaction R04198 (A16R_16150), as in step 4 of module M00525. Alternatively: Reaction R04199 (A16R_16150), as in step 4 of module M00525.
(5) 2,3,4,5-Tetrahydrodipicolinate => N-Succinyl-2-L-amino-6-oxoheptanedioate. Reaction R04365. No gene is listed for this step.
(6) N-Succinyl-2-L-amino-6-oxoheptanedioate => N-Succinyl-LL-2,6-diaminoheptanedioate. N-Succinyl-LL-2,6-diaminoheptanedioate + 2-Oxoglutarate <=> N-Succinyl-2-L-amino-6-oxoheptanedioate + L-Glutamate (R04475, EC 2.6.1.17). Catalysed by acetylornithine/N-succinyldiaminopimelate aminotransferase: A16R_30990, A16R_44050.
(7) N-Succinyl-LL-2,6-diaminoheptanedioate => LL-2,6-Diaminoheptanedioate. N-Succinyl-LL-2,6-diaminoheptanedioate + H2O <=> Succinate + LL-2,6-Diaminoheptanedioate (R02734, EC 3.5.1.18). Catalysed by succinyl-diaminopimelate desuccinylase: A16R_50110.
(8) LL-2,6-Diaminoheptanedioate => meso-2,6-Diaminoheptanedioate. Reaction R02735 (A16R_52530), as in step 8 of module M00525.
(9) meso-2,6-Diaminoheptanedioate => L-Lysine. Reaction R00451 (A16R_15010), as in step 9 of module M00525.

## Isoleucine biosynthesis, pyruvate => 2-oxobutanoate (module M00535, partly present)
(1) Pyruvate => (R)-2-Methylmalate. Reaction R07399. No gene is listed for this step.
(2) (R)-2-Methylmalate => 2-Methylmaleate. (R)-2-Methylmalate <=> 2-Methylmaleate + H2O (R03896, EC 4.2.1.35). Catalysed by 3-isopropylmalate/(R)-2-methylmalate dehydratase large subunit: A16R_14840; 3-isopropylmalate/(R)-2-methylmalate dehydratase small subunit: A16R_14850.
(3) 2-Methylmaleate => D-erythro-3-Methylmalate. 2-Methylmaleate + H2O <=> D-erythro-3-Methylmalate (R03898, EC 4.2.1.35). Catalysed by 3-isopropylmalate/(R)-2-methylmalate dehydratase large subunit: A16R_14840; 3-isopropylmalate/(R)-2-methylmalate dehydratase small subunit: A16R_14850.
(4) D-erythro-3-Methylmalate => 2-Oxobutanoate. 2-Oxobutanoate + CO2 + NADH + H+ <=> D-erythro-3-Methylmalate + NAD+ (R00994, EC 1.1.1.85). Catalysed by 3-isopropylmalate dehydrogenase: A16R_14830.

## Serine biosynthesis, glycerate-3P => serine (module M00020, partly present)
(1) 3-Phospho-D-glycerate <=> 3-Phosphonooxypyruvate. 3-Phospho-D-glycerate + NAD+ <=> 3-Phosphonooxypyruvate + NADH + H+ (R01513, EC 1.1.1.95). Catalysed by D-3-phosphoglycerate dehydrogenase / 2-oxoglutarate reductase: A16R_33760.
(2) 3-Phosphonooxypyruvate <=> O-Phospho-L-serine. O-Phospho-L-serine + 2-Oxoglutarate <=> 3-Phosphonooxypyruvate + L-Glutamate (R04173, EC 2.6.1.52). Catalysed by phosphoserine aminotransferase: A16R_33770.
(3) O-Phospho-L-serine => L-Serine. Reaction R00582. No gene is listed for this step.

## Formaldehyde assimilation, ribulose monophosphate pathway (module M00345, partly present)
(1) D-Ribulose 5-phosphate + Formaldehyde <=> D-arabino-Hex-3-ulose 6-phosphate. Reaction R05338. No gene is listed for this step.
(2) D-arabino-Hex-3-ulose 6-phosphate <=> D-Fructose 6-phosphate. Reaction R05339. No gene is listed for this step.
(3) D-Fructose 6-phosphate <=> D-Fructose 1,6-bisphosphate. ATP + D-Fructose 6-phosphate <=> ADP + D-Fructose 1,6-bisphosphate (R00756, EC 2.7.1.11). Catalysed by 6-phosphofructokinase 1: A16R_49010.
(4) D-Fructose 1,6-bisphosphate <=> D-Glyceraldehyde 3-phosphate. D-Fructose 1,6-bisphosphate <=> Glycerone phosphate + D-Glyceraldehyde 3-phosphate (R01068, EC 4.1.2.13). Catalysed by fructose-bisphosphate aldolase, class II: A16R_25770, A16R_56570.

## Further reactions
* N-Acetyl-L-citrulline => L-Citrulline. N-Acetyl-L-citrulline + H2O <=> Acetate + L-Citrulline (R09107, EC 3.5.1.16). Catalysed by acetylornithine deacetylase: A16R_23610.
* 2,3,4,5-Tetrahydrodipicolinate => LL-2,6-Diaminoheptanedioate. LL-2,6-Diaminoheptanedioate + 2-Oxoglutarate <=> 2,3,4,5-Tetrahydrodipicolinate + L-Glutamate + H2O (R07613, EC 2.6.1.83). Catalysed by LL-diaminopimelate aminotransferase: A16R_59595.
* L-Threonine => 2-Oxobutanoate. L-Threonine <=> 2-Oxobutanoate + Ammonia (R00996, EC 4.3.1.19). Catalysed by threonine dehydratase: A16R_19120, A16R_25280.
* L-Arginine => L-Ornithine + Urea. L-Arginine + H2O <=> L-Ornithine + Urea (R00551, EC 3.5.3.1). Catalysed by arginase: A16R_01770.
* O-Phospho-L-homoserine => L-Threonine. O-Phospho-L-homoserine + H2O <=> L-Threonine + Orthophosphate (R01466, EC 4.2.3.1). Catalysed by threonine synthase: A16R_20290.
* Chorismate <=> Prephenate (R01715, EC 5.4.99.5). Catalysed by 3-deoxy-7-phosphoheptulonate synthase / chorismate mutase: A16R_30310.
* Prephenate => Phenylpyruvate. Prephenate <=> Phenylpyruvate + H2O + CO2 (R01373, EC 4.2.1.51). Catalysed by prephenate dehydratase: A16R_47240.
* Phenylpyruvate => L-Phenylalanine. L-Phenylalanine + 2-Oxoglutarate <=> Phenylpyruvate + L-Glutamate (R00694, EC 2.6.1.1, 2.6.1.9). Catalysed by aspartate aminotransferase: A16R_16280; histidinol-phosphate aminotransferase: A16R_16000, A16R_30290.
* Prephenate => 3-(4-Hydroxyphenyl)pyruvate. Prephenate + NAD+ <=> 3-(4-Hydroxyphenyl)pyruvate + CO2 + NADH + H+ (R01728, EC 1.3.1.12). Catalysed by prephenate dehydrogenase: A16R_59625.
* 3-(4-Hydroxyphenyl)pyruvate => L-Tyrosine. L-Tyrosine + 2-Oxoglutarate <=> 3-(4-Hydroxyphenyl)pyruvate + L-Glutamate (R00734, EC 2.6.1.1, 2.6.1.9). Catalysed by aspartate aminotransferase: A16R_16280; histidinol-phosphate aminotransferase: A16R_16000, A16R_30290.
* L-Arogenate => L-Phenylalanine. L-Arogenate <=> L-Phenylalanine + H2O + CO2 (R00691, EC 4.2.1.51). Catalysed by prephenate dehydratase: A16R_47240.
* D-Ribose 5-phosphate => 5-Phospho-alpha-D-ribose 1-diphosphate. ATP + D-Ribose 5-phosphate <=> AMP + 5-Phospho-alpha-D-ribose 1-diphosphate (R01049, EC 2.7.6.1). Catalysed by ribose-phosphate pyrophosphokinase: A16R_00550.
* L-Aspartate 4-semialdehyde => L-2,4-Diaminobutanoate. L-Glutamate + L-Aspartate 4-semialdehyde <=> 2-Oxoglutarate + L-2,4-Diaminobutanoate (R06977, EC 2.6.1.76). Catalysed by diaminobutyrate-2-oxoglutarate transaminase: A16R_33680.
* Pyruvate => Oxaloacetate. ATP + Pyruvate + HCO3- <=> ADP + Orthophosphate + Oxaloacetate (R00344, EC 6.4.1.1). Catalysed by pyruvate carboxylase: A16R_42140.
* 3-Methyl-2-oxobutanoic acid => alpha-Isopropylmalate. alpha-Isopropylmalate + CoA <=> Acetyl-CoA + 3-Methyl-2-oxobutanoic acid + H2O (R01213, EC 2.3.3.13). Catalysed by 2-isopropylmalate synthase: A16R_14820.
* alpha-Isopropylmalate => (2R,3S)-3-Isopropylmalate. (2R,3S)-3-Isopropylmalate <=> alpha-Isopropylmalate (R10170, EC 4.2.1.33). Catalysed by 3-isopropylmalate/(R)-2-methylmalate dehydratase large subunit: A16R_14840; 3-isopropylmalate/(R)-2-methylmalate dehydratase small subunit: A16R_14850.
* (2R,3S)-3-Isopropylmalate => 4-Methyl-2-oxopentanoate. (2R,3S)-3-Isopropylmalate + NAD+ <=> 4-Methyl-2-oxopentanoate + CO2 + NADH + H+ (R10052, EC 1.1.1.85). Catalysed by 3-isopropylmalate dehydrogenase: A16R_14830.
* L-Aspartate <=> Oxaloacetate. L-Aspartate + 2-Oxoglutarate <=> Oxaloacetate + L-Glutamate (R00355, EC 2.6.1.1). Catalysed by aspartate aminotransferase: A16R_16280.
* L-Aspartate => L-Asparagine. ATP + L-Aspartate + Ammonia <=> AMP + Diphosphate + L-Asparagine (R00483, EC 6.3.1.1). Catalysed by aspartate--ammonia ligase: A16R_18650.
* L-Aspartate => L-Asparagine. ATP + L-Aspartate + L-Glutamine + H2O <=> AMP + Diphosphate + L-Asparagine + L-Glutamate (R00578, EC 6.3.5.4). Catalysed by asparagine synthase (glutamine-hydrolysing): A16R_18130, A16R_23130, A16R_58685.
* L-Glutamate => L-Glutamine. ATP + L-Glutamate + Ammonia <=> ADP + Orthophosphate + L-Glutamine (R00253, EC 6.3.1.2). Catalysed by glutamine synthetase: A16R_38810.
* L-Glutamine => L-Glutamate. 2 L-Glutamate + NADP+ <=> L-Glutamine + 2-Oxoglutarate + NADPH + H+ (R00114, EC 1.4.1.13). Catalysed by glutamate synthase (NADPH) large chain: A16R_58465.
* Glycine <=> L-Serine. 5,10-Methylenetetrahydrofolate + Glycine + H2O <=> Tetrahydrofolate + L-Serine (R00945, EC 2.1.2.1). Catalysed by glycine hydroxymethyltransferase: A16R_56350.
* L-Serine => Pyruvate. L-Serine <=> Pyruvate + Ammonia (R00220, EC 4.3.1.17, 4.3.1.19). Catalysed by L-serine dehydratase: A16R_33650, A16R_33660, A16R_44140, A16R_44150; threonine dehydratase: A16R_19120, A16R_25280.
* (S)-1-Pyrroline-5-carboxylate => L-Proline. L-Proline + NAD+ <=> (S)-1-Pyrroline-5-carboxylate + NADH + H+ (R01248, EC 1.5.1.2). Catalysed by pyrroline-5-carboxylate reductase: A16R_02200, A16R_30670, A16R_44130, A16R_59700.
* O-Phospho-L-serine => L-Cysteine. O-Phospho-L-serine + Hydrogen sulfide <=> L-Cysteine + Orthophosphate (R07274, EC 2.5.1.47). Catalysed by cysteine synthase: A16R_00750, A16R_18910.
* L-Phenylalanine => L-Tyrosine. Tetrahydrobiopterin + L-Phenylalanine + Oxygen <=> Dihydrobiopterin + L-Tyrosine + H2O (R01795, EC 1.14.16.1). Catalysed by phenylalanine-4-hydroxylase: A16R_46400.
* L-Histidinol => L-Histidine. L-Histidinol + 2 NAD+ + H2O <=> L-Histidine + 2 NADH + 2 H+ (R01158, EC 1.1.1.23). Catalysed by histidinol dehydrogenase: A16R_14880.
* L-Leucine <=> 4-Methyl-2-oxopentanoate. L-Leucine + 2-Oxoglutarate <=> 4-Methyl-2-oxopentanoate + L-Glutamate (R01090, EC 2.6.1.42). Catalysed by branched-chain amino acid aminotransferase: A16R_14780, A16R_19070.

## Modules complete in this genome
* Lysine biosynthesis, DAP aminotransferase pathway, aspartate => lysine (M00527)
* Valine/isoleucine biosynthesis, pyruvate => valine / 2-oxobutanoate => isoleucine (M00019)
* Cysteine biosynthesis, serine => cysteine (M00021)
* Shikimate pathway, phosphoenolpyruvate + erythrose-4P => chorismate (M00022)
* Tryptophan biosynthesis, chorismate => tryptophan (M00023)
* Histidine biosynthesis, PRPP => histidine (M00026)
* Ornithine biosynthesis, glutamate => ornithine (M00028)
* Citrate cycle, first carbon oxidation, oxaloacetate => 2-oxoglutarate (M00010)
* Glycolysis, core module involving three-carbon compounds (M00002)
* PRPP biosynthesis, ribose-5P => PRPP (M00005)
* Lysine biosynthesis, acetyl-DAP pathway, aspartate => lysine (M00525)
* Pentose phosphate pathway, non-oxidative phase, fructose-6P => ribose-5P (M00007)
* Proline biosynthesis, glutamate => proline (M00015)
* Methionine biosynthesis, aspartate => homoserine => methionine (M00017)
* Threonine biosynthesis, aspartate => homoserine => threonine (M00018)
* Isoleucine biosynthesis, threonine => 2-oxobutanoate => isoleucine (M00570)
* Leucine biosynthesis, 2-oxoisovalerate => 2-oxoisocaproate (M00432)
* Cysteine biosynthesis, methionine => cysteine (M00609)
* Arginine biosynthesis, ornithine => arginine (M00844)
